One subsystem of Generated by homology with MetaCyc database (JunGeng/Microbiota-D3), a genome-scale metabolic model of an organism or community that the file does not name: 4 reactions and 5 genes.

- (S)-dihydroorotate + H2O ⇌ N-carbamoyl-L-aspartate + H+ in the system. dihydroorotase;dihydrooratase (EC 3.5.2.3), encoded by WP_024852418.1 or WP_024854183.1. Rhea 24299; KEGG R01993.
- carbamoyl phosphate + L-aspartate ⇌ N-carbamoyl-L-aspartate + H+ + phosphate in the system. aspartate carbamoyltransferase;aspartate transcarbamylase (EC 2.1.3.2), encoded by WP_024852418.1. Rhea 20016; KEGG R01397.
- 2 ATP + L-glutamine + hydrogencarbonate + H2O → 2 ADP + carbamoyl phosphate + L-glutamate + 2 H+ + phosphate in the system. carbamoyl phosphate synthase;carbamoyl-phosphate synthetase;carbamoyl phosphate synthetase;glutamine-dependent carbamoyl-phosphate synthase;carbamoyl-phosphate synthase (glutamine-hydrolysing) (EC 6.3.5.5), encoded by WP_004844592.1 or WP_024852418.1 or WP_024852804.1. Rhea 18634; KEGG R00575.
- orotidine 5'-phosphate + diphosphate ⇌ orotate + 5-phospho-alpha-D-ribose 1-diphosphate in the system. orotate phosphoribosyltransferase (EC 2.4.2.10), encoded by WP_009244911.1. Rhea 10383; KEGG R01870.

Genes: WP_024852418.1, WP_024854183.1, WP_004844592.1, WP_024852804.1, WP_009244911.1

Subsystem: UMP biosynthesis II